Exchange and demand reactions in Serratia liquefaciens
Subsystem of Serratia_liquefaciens_S38_bc38_testmultiplegenomes (TheMEMOLab/SalmonMicrobialGenomeAtlas_SMGA), a genome-scale metabolic model of Serratia liquefaciens. It holds 9 reactions.

Boundary reactions, extracellular space, both ways: N-Acetylmuramate; L-Ascorbate; Methane; L Cystine; Enterochelin; Fe(III)dicitrate; Fe-enterobactin; Ubiquinol-8.
Boundary reactions, cytosol, both ways: S-Adenosyl-4-methylthio-2-oxobutanoate.